One subsystem of AGORA2 Escherichia coli O104 H4 str Ec11 6006, a genome-scale metabolic model of Escherichia coli O104 H4 str Ec11 6006, version 2.01: 1159 reactions (part 6 of 6).

979. selenate diffusion extracellular to periplasm
   selenate [extracellular space] <=> selenate [periplasm]

980. D-serine diffusion extracellular to periplasm
   D-serine [extracellular space] <=> D-serine [periplasm]

981. d_Serine transport via proton symport, periplasmatic
   proton [periplasm] + D-serine [periplasm] <=> proton [cytosol] + D-serine [cytosol]

982. L-serine diffusion extracellular to periplasm
   L-serine [extracellular space] <=> L-serine [periplasm]

983. Major Facilitator (Mfs) Tcdb:2.A.18.8.1, periplasmatic
   proton [periplasm] + L-serine [periplasm] => proton [cytosol] + L-serine [cytosol]

984. Major Facilitator (Mfs) Tcdb:2.A.1.44.1, periplasmatic
   L-serine [periplasm] <=> L-serine [cytosol]

985. Nw 1689 Acyl Glucuronide diffusion extracellular to periplasm
   Nw 1689 Acyl Glucuronide [extracellular space] <=> Nw 1689 Acyl Glucuronide [periplasm]

986. Glucuronate transport in via proton symport Nw 1689 Acyl Glucuronide, periplasmatic
   proton [periplasm] + Nw 1689 Acyl Glucuronide [periplasm] => proton [cytosol] + Nw 1689 Acyl Glucuronide [cytosol]

987. beta-glucuronidase reaction product export Nw 1689 (N-Dealkylated Safinamide), periplasmatic
   Nw 1689 (N-Dealkylated Safinamide) [cytosol] => Nw 1689 (N-Dealkylated Safinamide) [periplasm]

988. Nw 1689 (N-Dealkylated Safinamide) diffusion extracellular to periplasm
   Nw 1689 (N-Dealkylated Safinamide) [extracellular space] <=> Nw 1689 (N-Dealkylated Safinamide) [periplasm]

989. Sulfathiazole Glucuronide diffusion extracellular to periplasm
   Sulfathiazole Glucuronide [extracellular space] <=> Sulfathiazole Glucuronide [periplasm]

990. Glucuronate transport in via proton symport Sulfathiazole Glucuronide, periplasmatic
   proton [periplasm] + Sulfathiazole Glucuronide [periplasm] => proton [cytosol] + Sulfathiazole Glucuronide [cytosol]

991. beta-glucuronidase reaction product export Sulfathiazole, periplasmatic
   Sulfathiazole [cytosol] => Sulfathiazole [periplasm]

992. Sulfathiazole diffusion extracellular to periplasm
   Sulfathiazole [extracellular space] <=> Sulfathiazole [periplasm]

993. Siroheme diffusion extracellular to periplasm
   Siroheme [extracellular space] <=> Siroheme [periplasm]

994. Siroheme transport via ABC system, periplasmatic
   ATP [cytosol] + Water [cytosol] + Siroheme [periplasm] => ADP [cytosol] + proton [cytosol] + hydrogenphosphate [cytosol] + Siroheme [cytosol]

995. simvastatin-acyl-glucuronide diffusion extracellular to periplasm
   simvastatin-acyl-glucuronide [extracellular space] <=> simvastatin-acyl-glucuronide [periplasm]

996. Glucuronate transport in via proton symport simvastatin-acyl-glucuronide, periplasmatic
   proton [periplasm] + simvastatin-acyl-glucuronide [periplasm] => proton [cytosol] + simvastatin-acyl-glucuronide [cytosol]

997. 2-Sulfamoylacetylphenol Glucuronide diffusion extracellular to periplasm
   2-Sulfamoylacetylphenol Glucuronide [extracellular space] <=> 2-Sulfamoylacetylphenol Glucuronide [periplasm]

998. Glucuronate transport in via proton symport 2-Sulfamoylacetylphenol Glucuronide, periplasmatic
   proton [periplasm] + 2-Sulfamoylacetylphenol Glucuronide [periplasm] => proton [cytosol] + 2-Sulfamoylacetylphenol Glucuronide [cytosol]

999. beta-glucuronidase reaction product export 2-Sulfamoylacetylphenol, periplasmatic
   2-Sulfamoylacetylphenol [cytosol] => 2-Sulfamoylacetylphenol [periplasm]

1000. 2-Sulfamoylacetylphenol diffusion extracellular to periplasm
   2-Sulfamoylacetylphenol [extracellular space] <=> 2-Sulfamoylacetylphenol [periplasm]

1001. beta-glucuronidase reaction product export simvastatin dihydroxy acid form, periplasmatic
   simvastatin dihydroxy acid form [cytosol] => simvastatin dihydroxy acid form [periplasm]

1002. simvastatin dihydroxy acid form diffusion extracellular to periplasm
   simvastatin dihydroxy acid form [extracellular space] <=> simvastatin dihydroxy acid form [periplasm]

1003. SN38 glucuronide diffusion extracellular to periplasm
   SN38 glucuronide [extracellular space] <=> SN38 glucuronide [periplasm]

1004. Glucuronate transport in via proton symport SN38 glucuronide, periplasmatic
   proton [periplasm] + SN38 glucuronide [periplasm] => proton [cytosol] + SN38 glucuronide [cytosol]

1005. beta-glucuronidase reaction product export SN-38 (active metabolite of irinotecan), periplasmatic
   SN-38 [cytosol] => SN-38 [periplasm]

1006. SN-38 diffusion extracellular to periplasm
   SN-38 [extracellular space] <=> SN-38 [periplasm]

1007. sulfate diffusion extracellular to periplasm
   sulfate [extracellular space] <=> sulfate [periplasm]

1008. sulfate transport in via proton symport, periplasmatic
   proton [periplasm] + sulfate [periplasm] <=> proton [cytosol] + sulfate [cytosol]

1009. sulfate transport via ABC system, periplasmatic, EC 3.6.3.25
   ATP [cytosol] + Water [cytosol] + sulfate [periplasm] => ADP [cytosol] + proton [cytosol] + hydrogenphosphate [cytosol] + sulfate [cytosol]

1010. Spermidine diffusion extracellular to periplasm
   Spermidine [extracellular space] <=> Spermidine [periplasm]

1011. spermidine transport via ABC system, periplasmatic, EC 3.6.3.31
   ATP [cytosol] + Water [cytosol] + Spermidine [periplasm] => ADP [cytosol] + proton [cytosol] + hydrogenphosphate [cytosol] + Spermidine [cytosol]

1012. Sulfinpyrazone Glucuronide diffusion extracellular to periplasm
   Sulfinpyrazone Glucuronide [extracellular space] <=> Sulfinpyrazone Glucuronide [periplasm]

1013. Glucuronate transport in via proton symport Sulfinpyrazone Glucuronide, periplasmatic
   proton [periplasm] + Sulfinpyrazone Glucuronide [periplasm] => proton [cytosol] + Sulfinpyrazone Glucuronide [cytosol]

1014. Sulfinpyrazone Sulfone Glucuronide diffusion extracellular to periplasm
   Sulfinpyrazone Sulfone Glucuronide [extracellular space] <=> Sulfinpyrazone Sulfone Glucuronide [periplasm]

1015. Glucuronate transport in via proton symport Sulfinpyrazone Sulfone Glucuronide, periplasmatic
   proton [periplasm] + Sulfinpyrazone Sulfone Glucuronide [periplasm] => proton [cytosol] + Sulfinpyrazone Sulfone Glucuronide [cytosol]

1016. beta-glucuronidase reaction product export Sulfinpyrazone Sulfone, periplasmatic
   Sulfinpyrazone Sulfone [cytosol] => Sulfinpyrazone Sulfone [periplasm]

1017. Sulfinpyrazone Sulfone diffusion extracellular to periplasm
   Sulfinpyrazone Sulfone [extracellular space] <=> Sulfinpyrazone Sulfone [periplasm]

1018. beta-glucuronidase reaction product export Sulfinpyrazone, periplasmatic
   Sulfinpyrazone [cytosol] => Sulfinpyrazone [periplasm]

1019. Sulfinpyrazone diffusion extracellular to periplasm
   Sulfinpyrazone [extracellular space] <=> Sulfinpyrazone [periplasm]

1020. Sitagliptin M3 (Ether Glucuronide Conjugate Of A Hydroxylated Derivative) diffusion extracellular to periplasm
   Sitagliptin M3 (Ether Glucuronide Conjugate Of A Hydroxylated Derivative) [extracellular space] <=> Sitagliptin M3 (Ether Glucuronide Conjugate Of A Hydroxylated Derivative) [periplasm]

1021. Glucuronate transport in via proton symport Sitagliptin M3 (Ether Glucuronide Conjugate Of A Hydroxylated Derivative), periplasm... <Preview truncated at 128 characters>
   proton [periplasm] + Sitagliptin M3 (Ether Glucuronide Conjugate Of A Hydroxylated Derivative) [periplasm] => proton [cytosol] + Sitagliptin M3 (Ether Glucuronide Conjugate Of A Hydroxylated Derivative) [cytosol]

1022. Sitagliptin M4 (N-Carbomyl Glucuronide Conjugate) diffusion extracellular to periplasm
   Sitagliptin M4 (N-Carbomyl Glucuronide Conjugate) [extracellular space] <=> Sitagliptin M4 (N-Carbomyl Glucuronide Conjugate) [periplasm]

1023. Glucuronate transport in via proton symport Sitagliptin M4 (N-Carbomyl Glucuronide Conjugate), periplasmatic
   proton [periplasm] + Sitagliptin M4 (N-Carbomyl Glucuronide Conjugate) [periplasm] => proton [cytosol] + Sitagliptin M4 (N-Carbomyl Glucuronide Conjugate) [cytosol]

1024. beta-glucuronidase reaction product export Sitagliptin, periplasmatic
   Sitagliptin [cytosol] => Sitagliptin [periplasm]

1025. Sitagliptin diffusion extracellular to periplasm
   Sitagliptin [extracellular space] <=> Sitagliptin [periplasm]

1026. Stachyose diffusion extracellular to periplasm
   Stachyose [extracellular space] <=> Stachyose [periplasm]

1027. stachyose transport via ABC system (import), periplasmatic
   ATP [cytosol] + Water [cytosol] + Stachyose [periplasm] => ADP [cytosol] + proton [cytosol] + hydrogenphosphate [cytosol] + Stachyose [cytosol]

1028. Sucrose diffusion extracellular to periplasm
   Sucrose [extracellular space] <=> Sucrose [periplasm]

1029. sucrose transport via PEP:Pyr PTS, periplasmatic
   Phosphoenolpyruvate [cytosol] + Sucrose [periplasm] => Pyruvate [cytosol] + Sucrose 6-phosphate [cytosol]

1030. sulfoacetate diffusion extracellular to periplasm
   sulfoacetate [extracellular space] <=> sulfoacetate [periplasm]

1031. sulfoacetate transport via ABC system, periplasmatic
   ATP [cytosol] + Water [cytosol] + sulfoacetate [periplasm] => ADP [cytosol] + proton [cytosol] + hydrogenphosphate [cytosol] + sulfoacetate [cytosol]

1032. S-4-Hydroxywarfarin Glucuronate diffusion extracellular to periplasm
   S-4-Hydroxywarfarin Glucuronate [extracellular space] <=> S-4-Hydroxywarfarin Glucuronate [periplasm]

1033. Glucuronate transport in via proton symport S-4-Hydroxywarfarin Glucuronate, periplasmatic
   S-4-Hydroxywarfarin Glucuronate [periplasm] + proton [periplasm] => S-4-Hydroxywarfarin Glucuronate [cytosol] + proton [cytosol]

1034. beta-glucuronidase reaction product export S-4-Hydroxywarfarin, periplasmatic
   S-4-Hydroxywarfarin [cytosol] => S-4-Hydroxywarfarin [periplasm]

1035. S-4-Hydroxywarfarin diffusion extracellular to periplasm
   S-4-Hydroxywarfarin [extracellular space] <=> S-4-Hydroxywarfarin [periplasm]

1036. S-6-Hydroxywarfarin Glucuronate diffusion extracellular to periplasm
   S-6-Hydroxywarfarin Glucuronate [extracellular space] <=> S-6-Hydroxywarfarin Glucuronate [periplasm]

1037. Glucuronate transport in via proton symport S-6-Hydroxywarfarin Glucuronate, periplasmatic
   S-6-Hydroxywarfarin Glucuronate [periplasm] + proton [periplasm] => S-6-Hydroxywarfarin Glucuronate [cytosol] + proton [cytosol]

1038. beta-glucuronidase reaction product export S-6-Hydroxywarfarin, periplasmatic
   S-6-Hydroxywarfarin [cytosol] => S-6-Hydroxywarfarin [periplasm]

1039. S-6-Hydroxywarfarin diffusion extracellular to periplasm
   S-6-Hydroxywarfarin [extracellular space] <=> S-6-Hydroxywarfarin [periplasm]

1040. D-Tagaturonate diffusion extracellular to periplasm
   D-Tagaturonate [extracellular space] <=> D-Tagaturonate [periplasm]

1041. D-Tagaturonate transport via ABC system, periplasmatic
   ATP [cytosol] + Water [cytosol] + D-Tagaturonate [periplasm] => ADP [cytosol] + proton [cytosol] + hydrogenphosphate [cytosol] + D-Tagaturonate [cytosol]

1042. N-(2-Methyl-3-Chlorophenyl)-Anthranilic Acid diffusion extracellular to periplasm
   N-(2-Methyl-3-Chlorophenyl)-Anthranilic Acid [extracellular space] <=> N-(2-Methyl-3-Chlorophenyl)-Anthranilic Acid [periplasm]

1043. Glucuronate transport in via proton symport N-(2-Methyl-3-Chlorophenyl)-Anthranilic Acid, periplasmatic
   proton [periplasm] + N-(2-Methyl-3-Chlorophenyl)-Anthranilic Acid [periplasm] => proton [cytosol] + N-(2-Methyl-3-Chlorophenyl)-Anthranilic Acid [cytosol]

1044. Taurine diffusion extracellular to periplasm
   Taurine [extracellular space] <=> Taurine [periplasm]

1045. taurine transport via ABC system, periplasmatic, EC 3.6.3.36
   ATP [cytosol] + Water [cytosol] + Taurine [periplasm] => ADP [cytosol] + proton [cytosol] + hydrogenphosphate [cytosol] + Taurine [cytosol]

1046. Taurocholate diffusion extracellular to periplasm
   taurocholate [extracellular space] <=> taurocholate [periplasm]

1047. taurochenodeoxycholate diffusion extracellular to periplasm
   taurochenodeoxycholate [extracellular space] <=> taurochenodeoxycholate [periplasm]

1048. Taurodeoxycholic acid diffusion extracellular to periplasm
   Taurodeoxycholic acid [extracellular space] <=> Taurodeoxycholic acid [periplasm]

1049. Troglitazone Glucuronide diffusion extracellular to periplasm
   Troglitazone Glucuronide [extracellular space] <=> Troglitazone Glucuronide [periplasm]

1050. Glucuronate transport in via proton symport Troglitazone Glucuronide, periplasmatic
   proton [periplasm] + Troglitazone Glucuronide [periplasm] => proton [cytosol] + Troglitazone Glucuronide [cytosol]

1051. beta-glucuronidase reaction product export Troglitazone, periplasmatic
   Troglitazone [cytosol] => Troglitazone [periplasm]

1052. Troglitazone diffusion extracellular to periplasm
   Troglitazone [extracellular space] <=> Troglitazone [periplasm]

1053. Tetrahydrofolate secretion, periplasmatic
   5,6,7,8-Tetrahydrofolate [cytosol] => 5,6,7,8-Tetrahydrofolate [periplasm]

1054. 5,6,7,8-Tetrahydrofolate diffusion extracellular to periplasm
   5,6,7,8-Tetrahydrofolate [extracellular space] <=> 5,6,7,8-Tetrahydrofolate [periplasm]

1055. Thiamin diffusion extracellular to periplasm
   Thiamin [extracellular space] <=> Thiamin [periplasm]

1056. thiamine transport via ABC system, periplasmatic
   ATP [cytosol] + Water [cytosol] + Thiamin [periplasm] => ADP [cytosol] + proton [cytosol] + hydrogenphosphate [cytosol] + Thiamin [cytosol]

1057. Thiamine export via diffusion, periplasmatic
   Thiamin [cytosol] => Thiamin [periplasm]

1058. L-threonine diffusion extracellular to periplasm
   L-threonine [extracellular space] <=> L-threonine [periplasm]

1059. L-threonine reversible transport via proton symport, periplasmatic
   proton [periplasm] + L-threonine [periplasm] <=> proton [cytosol] + L-threonine [cytosol]

1060. beta-glucuronidase reaction product export thiomethyl-sulphoxide-conjugate-acetaminophen, periplasmatic
   thiomethyl-sulphoxide-conjugate-acetaminophen [cytosol] => thiomethyl-sulphoxide-conjugate-acetaminophen [periplasm]

1061. thiomethyl-sulphoxide-conjugate-acetaminophen diffusion extracellular to periplasm
   thiomethyl-sulphoxide-conjugate-acetaminophen [extracellular space] <=> thiomethyl-sulphoxide-conjugate-acetaminophen [periplasm]

1062. Thymidine diffusion extracellular to periplasm
   Thymidine [extracellular space] <=> Thymidine [periplasm]

1063. Thymidine Transport in via Proton Symport Reversible, periplasmatic
   proton [periplasm] + Thymidine [periplasm] <=> proton [cytosol] + Thymidine [cytosol]

1064. Thymidine Transport in via Sodium Symport, periplasmatic
   Sodium [periplasm] + Thymidine [periplasm] => Sodium [cytosol] + Thymidine [cytosol]

1065. beta-glucuronidase reaction product export Tolfenamic Acid 1A, periplasmatic
   Tolfenamic Acid 1A [cytosol] => Tolfenamic Acid 1A [periplasm]

1066. Tolfenamic Acid 1A diffusion extracellular to periplasm
   Tolfenamic Acid 1A [extracellular space] <=> Tolfenamic Acid 1A [periplasm]

1067. beta-glucuronidase reaction product export Tolfenamic Acid 1B, periplasmatic
   Tolfenamic Acid 1B [cytosol] => Tolfenamic Acid 1B [periplasm]

1068. Tolfenamic Acid 1B diffusion extracellular to periplasm
   Tolfenamic Acid 1B [extracellular space] <=> Tolfenamic Acid 1B [periplasm]

1069. beta-glucuronidase reaction product export Tolfenamic Acid 1X, periplasmatic
   Tolfenamic Acid 1X [cytosol] => Tolfenamic Acid 1X [periplasm]

1070. Tolfenamic Acid 1X diffusion extracellular to periplasm
   Tolfenamic Acid 1X [extracellular space] <=> Tolfenamic Acid 1X [periplasm]

1071. beta-glucuronidase reaction product export Tolfenamic Acid 2A, periplasmatic
   Tolfenamic Acid 2A [cytosol] => Tolfenamic Acid 2A [periplasm]

1072. Tolfenamic Acid 2A diffusion extracellular to periplasm
   Tolfenamic Acid 2A [extracellular space] <=> Tolfenamic Acid 2A [periplasm]

1073. beta-glucuronidase reaction product export Tolfenamic Acid 2, periplasmatic
   Tolfenamic Acid 2 [cytosol] => Tolfenamic Acid 2 [periplasm]

1074. Tolfenamic Acid 2 diffusion extracellular to periplasm
   Tolfenamic Acid 2 [extracellular space] <=> Tolfenamic Acid 2 [periplasm]

1075. beta-glucuronidase reaction product export Tolfenamic Acid 3, periplasmatic
   Tolfenamic Acid 3 [cytosol] => Tolfenamic Acid 3 [periplasm]

1076. Tolfenamic Acid 3 diffusion extracellular to periplasm
   Tolfenamic Acid 3 [extracellular space] <=> Tolfenamic Acid 3 [periplasm]

1077. beta-glucuronidase reaction product export Tolfenamic Acid 4, periplasmatic
   Tolfenamic Acid 4 [cytosol] => Tolfenamic Acid 4 [periplasm]

1078. Tolfenamic Acid 4 diffusion extracellular to periplasm
   Tolfenamic Acid 4 [extracellular space] <=> Tolfenamic Acid 4 [periplasm]

1079. N-(2-Hydroxymethyl-3-Chlorophenyl)-Anthranilic Acid  diffusion extracellular to periplasm
   N-(2-Hydroxymethyl-3-Chlorophenyl)-Anthranilic Acid [extracellular space] <=> N-(2-Hydroxymethyl-3-Chlorophenyl)-Anthranilic Acid [periplasm]

1080. Glucuronate transport in via proton symport N-(2-Hydroxymethyl-3-Chlorophenyl)-Anthranilic Acid, periplasmatic
   proton [periplasm] + N-(2-Hydroxymethyl-3-Chlorophenyl)-Anthranilic Acid [periplasm] => proton [cytosol] + N-(2-Hydroxymethyl-3-Chlorophenyl)-Anthranilic Acid [cytosol]

1081. N-(2-Hydroxymethyl-3-Chloro-4-Hydroxyphenyl)-Anthranilic Acid  diffusion extracellular to periplasm
   N-(2-Hydroxymethyl-3-Chloro-4-Hydroxyphenyl)-Anthranilic Acid [extracellular space] <=> N-(2-Hydroxymethyl-3-Chloro-4-Hydroxyphenyl)-Anthranilic Acid [periplasm]

1082. Glucuronate transport in via proton symport N-(2-Hydroxymethyl-3-Chloro-4-Hydroxyphenyl)-Anthranilic Acid, periplasmatic
   proton [periplasm] + N-(2-Hydroxymethyl-3-Chloro-4-Hydroxyphenyl)-Anthranilic Acid [periplasm] => proton [cytosol] + N-(2-Hydroxymethyl-3-Chloro-4-Hydroxyphenyl)-Anthranilic Acid [cytosol]

1083. N-(2-Formyl-3-Chlorophenyl) Anthranilic Acid  diffusion extracellular to periplasm
   N-(2-Formyl-3-Chlorophenyl) Anthranilic Acid [extracellular space] <=> N-(2-Formyl-3-Chlorophenyl) Anthranilic Acid [periplasm]

1084. Glucuronate transport in via proton symport N-(2-Formyl-3-Chlorophenyl) Anthranilic Acid, periplasmatic
   proton [periplasm] + N-(2-Formyl-3-Chlorophenyl) Anthranilic Acid [periplasm] => proton [cytosol] + N-(2-Formyl-3-Chlorophenyl) Anthranilic Acid [cytosol]

1085. Tolfenamic Acid M4A diffusion extracellular to periplasm
   Tolfenamic Acid M4A [extracellular space] <=> Tolfenamic Acid M4A [periplasm]

1086. Glucuronate transport in via proton symport Tolfenamic Acid M4A, periplasmatic
   proton [periplasm] + Tolfenamic Acid M4A [periplasm] => proton [cytosol] + Tolfenamic Acid M4A [cytosol]

1087. N-(2-Methyl-3- Chloro-4-Hydroxyphenyl)-Anthranilic Acid  diffusion extracellular to periplasm
   N-(2-Methyl-3- Chloro-4-Hydroxyphenyl)-Anthranilic Acid [extracellular space] <=> N-(2-Methyl-3- Chloro-4-Hydroxyphenyl)-Anthranilic Acid [periplasm]

1088. Glucuronate transport in via proton symport N-(2-Methyl-3- Chloro-4-Hydroxyphenyl)-Anthranilic Acid, periplasmatic
   proton [periplasm] + N-(2-Methyl-3- Chloro-4-Hydroxyphenyl)-Anthranilic Acid [periplasm] => proton [cytosol] + N-(2-Methyl-3- Chloro-4-Hydroxyphenyl)-Anthranilic Acid [cytosol]

1089. Tolfenamic Acid M5A diffusion extracellular to periplasm
   Tolfenamic Acid M5A [extracellular space] <=> Tolfenamic Acid M5A [periplasm]

1090. Glucuronate transport in via proton symport Tolfenamic Acid M5A, periplasmatic
   proton [periplasm] + Tolfenamic Acid M5A [periplasm] => proton [cytosol] + Tolfenamic Acid M5A [cytosol]

1091. Tolfenamic Acid M5B diffusion extracellular to periplasm
   Tolfenamic Acid M5B [extracellular space] <=> Tolfenamic Acid M5B [periplasm]

1092. Glucuronate transport in via proton symport Tolfenamic Acid M5B, periplasmatic
   proton [periplasm] + Tolfenamic Acid M5B [periplasm] => proton [cytosol] + Tolfenamic Acid M5B [cytosol]

1093. N-(2-Methyl-3-Chloro-5-Hydroxyphenyl)-Anthranilic Acid  diffusion extracellular to periplasm
   N-(2-Methyl-3-Chloro-5-Hydroxyphenyl)-Anthranilic Acid [extracellular space] <=> N-(2-Methyl-3-Chloro-5-Hydroxyphenyl)-Anthranilic Acid [periplasm]

1094. Glucuronate transport in via proton symport N-(2-Methyl-3-Chloro-5-Hydroxyphenyl)-Anthranilic Acid, periplasmatic
   proton [periplasm] + N-(2-Methyl-3-Chloro-5-Hydroxyphenyl)-Anthranilic Acid [periplasm] => proton [cytosol] + N-(2-Methyl-3-Chloro-5-Hydroxyphenyl)-Anthranilic Acid [cytosol]

1095. beta-glucuronidase reaction product export N-(2-Methyl-3-Chloro-5-Hydroxyphenyl)-Anthranilic Acid, periplasmatic
   N-(2-Methyl-3-Chloro-5-Hydroxyphenyl)-Anthranilic Acid [cytosol] => N-(2-Methyl-3-Chloro-5-Hydroxyphenyl)-Anthranilic Acid [periplasm]

1096. N-(2-Carboxy-3-Chlorophenyl)-Anthranilic Acid  diffusion extracellular to periplasm
   N-(2-Carboxy-3-Chlorophenyl)-Anthranilic Acid [extracellular space] <=> N-(2-Carboxy-3-Chlorophenyl)-Anthranilic Acid [periplasm]

1097. Glucuronate transport in via proton symport N-(2-Carboxy-3-Chlorophenyl)-Anthranilic Acid, periplasmatic
   proton [periplasm] + N-(2-Carboxy-3-Chlorophenyl)-Anthranilic Acid [periplasm] => proton [cytosol] + N-(2-Carboxy-3-Chlorophenyl)-Anthranilic Acid [cytosol]

1098. N-(2-Methyl-3-Chloro-4-Metoxyphenyl)-Anthranilic Acid  diffusion extracellular to periplasm
   N-(2-Methyl-3-Chloro-4-Metoxyphenyl)-Anthranilic Acid [extracellular space] <=> N-(2-Methyl-3-Chloro-4-Metoxyphenyl)-Anthranilic Acid [periplasm]

1099. Glucuronate transport in via proton symport N-(2-Methyl-3-Chloro-4-Metoxyphenyl)-Anthranilic Acid, periplasmatic
   proton [periplasm] + N-(2-Methyl-3-Chloro-4-Metoxyphenyl)-Anthranilic Acid [periplasm] => proton [cytosol] + N-(2-Methyl-3-Chloro-4-Metoxyphenyl)-Anthranilic Acid [cytosol]

1100. beta-glucuronidase reaction product export Tolfenamic Acid, periplasmatic
   Tolfenamic Acid [cytosol] => Tolfenamic Acid [periplasm]

1101. Tolfenamic Acid diffusion extracellular to periplasm
   Tolfenamic Acid [extracellular space] <=> Tolfenamic Acid [periplasm]

1102. Telmisartan Glucuronide diffusion extracellular to periplasm
   Telmisartan Glucuronide [extracellular space] <=> Telmisartan Glucuronide [periplasm]

1103. Glucuronate transport in via proton symport Telmisartan Glucuronide, periplasmatic
   proton [periplasm] + Telmisartan Glucuronide [periplasm] => proton [cytosol] + Telmisartan Glucuronide [cytosol]

1104. beta-glucuronidase reaction product export Telmisartan, periplasmatic
   Telmisartan [cytosol] => Telmisartan [periplasm]

1105. Telmisartan diffusion extracellular to periplasm
   Telmisartan [extracellular space] <=> Telmisartan [periplasm]

1106. beta-glucuronidase reaction product export thiomethyl-conjugate-acetaminophen, periplasmatic
   thiomethyl-conjugate-acetaminophen [cytosol] => thiomethyl-conjugate-acetaminophen [periplasm]

1107. thiomethyl-conjugate-acetaminophen diffusion extracellular to periplasm
   thiomethyl-conjugate-acetaminophen [extracellular space] <=> thiomethyl-conjugate-acetaminophen [periplasm]

1108. Trimethylamine N-oxide diffusion extracellular to periplasm
   Trimethylamine N-oxide [extracellular space] <=> Trimethylamine N-oxide [periplasm]

1109. trimethylamine diffusion extracellular to periplasm
   trimethylamine [extracellular space] <=> trimethylamine [periplasm]

1110. Tolcapone N-Acetyl Amino Glucuronide diffusion extracellular to periplasm
   Tolcapone N-Acetyl Amino Glucuronide [extracellular space] <=> Tolcapone N-Acetyl Amino Glucuronide [periplasm]

1111. Glucuronate transport in via proton symport Tolcapone N-Acetyl Amino Glucuronide, periplasmatic
   proton [periplasm] + Tolcapone N-Acetyl Amino Glucuronide [periplasm] => proton [cytosol] + Tolcapone N-Acetyl Amino Glucuronide [cytosol]

1112. beta-glucuronidase reaction product export Tolcapone N-Acetyl Amino Metabolite, periplasmatic
   Tolcapone N-Acetyl Amino Metabolite [cytosol] => Tolcapone N-Acetyl Amino Metabolite [periplasm]

1113. Tolcapone N-Acetyl Amino Metabolite diffusion extracellular to periplasm
   Tolcapone N-Acetyl Amino Metabolite [extracellular space] <=> Tolcapone N-Acetyl Amino Metabolite [periplasm]

1114. Tolcapone Amine Glucuronide diffusion extracellular to periplasm
   Tolcapone Amine Glucuronide [extracellular space] <=> Tolcapone Amine Glucuronide [periplasm]

1115. Glucuronate transport in via proton symport Tolcapone Amine Glucuronide, periplasmatic
   proton [periplasm] + Tolcapone Amine Glucuronide [periplasm] => proton [cytosol] + Tolcapone Amine Glucuronide [cytosol]

1116. beta-glucuronidase reaction product export Tolcapone Amine Derivative, periplasmatic
   Tolcapone Amine Derivative [cytosol] => Tolcapone Amine Derivative [periplasm]

1117. Tolcapone Amine Derivative diffusion extracellular to periplasm
   Tolcapone Amine Derivative [extracellular space] <=> Tolcapone Amine Derivative [periplasm]

1118. Tolcapone 3-Beta-D-Glucuronide diffusion extracellular to periplasm
   Tolcapone 3-Beta-D-Glucuronide [extracellular space] <=> Tolcapone 3-Beta-D-Glucuronide [periplasm]

1119. Glucuronate transport in via proton symport Tolcapone 3-Beta-D-Glucuronide, periplasmatic
   proton [periplasm] + Tolcapone 3-Beta-D-Glucuronide [periplasm] => proton [cytosol] + Tolcapone 3-Beta-D-Glucuronide [cytosol]

1120. beta-glucuronidase reaction product export Tolcapone?Ñ?è, periplasmatic
   Tolcapone [cytosol] => Tolcapone [periplasm]

1121. Tolcapone?Ñ?è diffusion extracellular to periplasm
   Tolcapone [extracellular space] <=> Tolcapone [periplasm]

1122. beta-glucuronidase reaction product export Tempol Hydroxylamine, periplasmatic
   Tempol Hydroxylamine [cytosol] => Tempol Hydroxylamine [periplasm]

1123. Tempol Hydroxylamine diffusion extracellular to periplasm
   Tempol Hydroxylamine [extracellular space] <=> Tempol Hydroxylamine [periplasm]

1124. Tempol 1-O-Glucuronide And 4-O-Glucoside diffusion extracellular to periplasm
   Tempol 1-O-Glucuronide And 4-O-Glucoside [extracellular space] <=> Tempol 1-O-Glucuronide And 4-O-Glucoside [periplasm]

1125. Glucuronate transport in via proton symport Tempol 1-O-Glucuronide And 4-O-Glucoside, periplasmatic
   proton [periplasm] + Tempol 1-O-Glucuronide And 4-O-Glucoside [periplasm] => proton [cytosol] + Tempol 1-O-Glucuronide And 4-O-Glucoside [cytosol]

1126. Tempol 4-O-Glucuronide diffusion extracellular to periplasm
   Tempol 4-O-Glucuronide [extracellular space] <=> Tempol 4-O-Glucuronide [periplasm]

1127. Glucuronate transport in via proton symport Tempol 4-O-Glucuronide, periplasmatic
   proton [periplasm] + Tempol 4-O-Glucuronide [periplasm] => proton [cytosol] + Tempol 4-O-Glucuronide [cytosol]

1128. beta-glucuronidase reaction product export Tempol 4-O-Glucoside, periplasmatic
   Tempol 4-O-Glucoside [cytosol] => Tempol 4-O-Glucoside [periplasm]

1129. Tempol 4-O-Glucoside diffusion extracellular to periplasm
   Tempol 4-O-Glucoside [extracellular space] <=> Tempol 4-O-Glucoside [periplasm]

1130. Trehalose diffusion extracellular to periplasm
   Trehalose [extracellular space] <=> Trehalose [periplasm]

1131. trehalose transport via PEP:Pyr PTS, periplasmatic, EC 2.7.1.69
   Phosphoenolpyruvate [cytosol] + Trehalose [periplasm] => Pyruvate [cytosol] + alpha,alpha-Trehalose 6-phosphate [cytosol]

1132. L-tryptophan diffusion extracellular to periplasm
   L-tryptophan [extracellular space] <=> L-tryptophan [periplasm]

1133. L-tryptophan reversible transport via proton symport, periplasmatic
   proton [periplasm] + L-tryptophan [periplasm] <=> proton [cytosol] + L-tryptophan [cytosol]

1134. thiomethyl-sulphoxide-acetaminophen-glucuronide diffusion extracellular to periplasm
   thiomethyl-sulphoxide-acetaminophen-glucuronide [extracellular space] <=> thiomethyl-sulphoxide-acetaminophen-glucuronide [periplasm]

1135. Glucuronate transport in via proton symport thiomethyl-sulphoxide-acetaminophen-glucuronide, periplasmatic
   proton [periplasm] + thiomethyl-sulphoxide-acetaminophen-glucuronide [periplasm] => proton [cytosol] + thiomethyl-sulphoxide-acetaminophen-glucuronide [cytosol]

1136. thiosulfate(2-) diffusion extracellular to periplasm
   thiosulfate(2-) [extracellular space] <=> thiosulfate(2-) [periplasm]

1137. thiosulfate transport via ABC system, periplasmatic, EC 3.6.3.25
   ATP [cytosol] + Water [cytosol] + thiosulfate(2-) [periplasm] => ADP [cytosol] + proton [cytosol] + hydrogenphosphate [cytosol] + thiosulfate(2-) [cytosol]

1138. tetradecanoate (n-C14:0) diffusion extracellular to periplasm
   tetradecanoate (n-C14:0) [extracellular space] <=> tetradecanoate (n-C14:0) [periplasm]

1139. Tetradecanoate transport via proton symport, periplasmatic
   proton [periplasm] + tetradecanoate (n-C14:0) [periplasm] => proton [cytosol] + tetradecanoate (n-C14:0) [cytosol]

1140. L-tyrosine diffusion extracellular to periplasm
   L-tyrosine [extracellular space] <=> L-tyrosine [periplasm]

1141. L-tyrosine reversible transport via proton symport, periplasmatic
   proton [periplasm] + L-tyrosine [periplasm] <=> proton [cytosol] + L-tyrosine [cytosol]

1142. uracil diffusion extracellular to periplasm
   uracil [extracellular space] <=> uracil [periplasm]

1143. uracil transport in via proton symport, periplasmatic
   proton [periplasm] + uracil [periplasm] => proton [cytosol] + uracil [cytosol]

1144. Uridine diffusion extracellular to periplasm
   Uridine [extracellular space] <=> Uridine [periplasm]

1145. Uridine Transport in via Proton Symport Reversible, periplasmatic
   proton [periplasm] + Uridine [periplasm] <=> proton [cytosol] + Uridine [cytosol]

1146. Uridine Transport in via Sodium Symport, periplasmatic
   Sodium [periplasm] + Uridine [periplasm] => Sodium [cytosol] + Uridine [cytosol]

1147. L-valine diffusion extracellular to periplasm
   L-valine [extracellular space] <=> L-valine [periplasm]

1148. L-valine transport via ABC system, periplasmatic
   ATP [cytosol] + Water [cytosol] + L-valine [periplasm] => ADP [cytosol] + proton [cytosol] + hydrogenphosphate [cytosol] + L-valine [cytosol]

1149. L-valine reversible transport via proton symport, periplasmatic
   proton [periplasm] + L-valine [periplasm] <=> proton [cytosol] + L-valine [cytosol]

1150. L-Valine Transport in via Sodium Symport, periplasmatic
   Sodium [periplasm] + L-valine [periplasm] => Sodium [cytosol] + L-valine [cytosol]

1151. Xanthine diffusion extracellular to periplasm
   Xanthine [extracellular space] <=> Xanthine [periplasm]

1152. xanthine transport in via proton symport, periplasmatic
   proton [periplasm] + Xanthine [periplasm] => proton [cytosol] + Xanthine [cytosol]

1153. xanthosine diffusion extracellular to periplasm
   xanthosine [extracellular space] <=> xanthosine [periplasm]

1154. Xanthosine transport via proton symport (periplasm), periplasmatic
   proton [periplasm] + xanthosine [periplasm] <=> proton [cytosol] + xanthosine [cytosol]

1155. aldehydo-D-xylose diffusion extracellular to periplasm
   aldehydo-D-xylose [extracellular space] <=> aldehydo-D-xylose [periplasm]

1156. D-xylose transport via ABC system, periplasmatic
   ATP [cytosol] + Water [cytosol] + aldehydo-D-xylose [periplasm] => ADP [cytosol] + proton [cytosol] + hydrogenphosphate [cytosol] + aldehydo-D-xylose [cytosol]

1157. D-Xylose Reversible Transport, periplasmatic
   aldehydo-D-xylose [periplasm] <=> aldehydo-D-xylose [cytosol]

1158. Zinc diffusion extracellular to periplasm
   Zinc [extracellular space] <=> Zinc [periplasm]

1159. zinc transport via ABC system, periplasmatic, EC 3.6.3.5
   ATP [cytosol] + Water [cytosol] + Zinc [periplasm] => ADP [cytosol] + proton [cytosol] + hydrogenphosphate [cytosol] + Zinc [cytosol]

Subsystem: Transport, periplasmatic